Glycolysis / Gluconeogenesis in Deinococcus peraridilitoris (strain DSM 19664 / LMG 22246 / CIP 109416 / KR-200)
Subsystem of Path2Models BMID000000142150, a genome-scale metabolic model of Deinococcus peraridilitoris (strain DSM 19664 / LMG 22246 / CIP 109416 / KR-200). It holds 33 reactions and 40 genes.
The model assigns no subsystems; reactions are grouped by the KEGG pathway of their KEGG reaction, so a group may be only a fragment of its pathway. Arrows are two-way because the pipeline did not curate directions.

reaction | equation | compartment | EC | gene rule | PMID
D-fructose-1,6-bisphosphate D-glyceraldehyde-3-phosphate-lyase (glycerone-phosphate-forming) | D-fructofuranose 1,6-bisphosphate(4-) <-> D-glyceraldehyde 3-phosphate + glycerone phosphate | intracellular | 4.1.2.13 | Deipe_1865 | -
D-glyceraldehyde-3-phosphate:NAD+ oxidoreductase (phosphorylating) | H(+) + NADH(2-) + 3-phosphonato-D-glyceroyl phosphate(4-) <-> D-glyceraldehyde 3-phosphate + NAD(+) + phosphate | intracellular | 1.2.1.12, 1.2.1.13, 1.2.1.59 | Deipe_3693 | -
D-glyceraldehyde-3-phosphate aldose-ketose-isomerase | glycerone phosphate <-> D-glyceraldehyde 3-phosphate | intracellular | 5.3.1.1 | Deipe_3691 | -
D-glyceraldehyde-3-phosphate:NADP+ oxidoreductase (phosphorylating) | H(+) + 3-phosphonato-D-glyceroyl phosphate(4-) + NADPH <-> NADP(+) + D-glyceraldehyde 3-phosphate + phosphate | intracellular | 1.2.1.13, 1.2.1.59 | Deipe_3693 | -
enzyme N6-(dihydrolipoyl)lysine:NAD+ oxidoreductase | H(+) + NADH(2-) + Enzyme N6-(lipoyl)lysine <-> dihydrolipoylprotein + NAD(+) | intracellular | 1.8.1.4 | Deipe_0915 or Deipe_1175 or Deipe_0913 or Deipe_0914 or Deipe_1181 or Deipe_1182 or Deipe_0855 or Deipe_0857 or Deipe_1178 or Deipe_2773 or Deipe_2774 | -
acetyl-CoA:enzyme N6-(dihydrolipoyl)lysine S-acetyltransferase | dihydrolipoylprotein + acetyl-CoA(4-) <-> CoA + [Dihydrolipoyllysine-residue acetyltransferase] S-acetyldihydrolipoyllysine | intracellular | 2.3.1.12 | Deipe_1178 or Deipe_2773 or Deipe_0855 or Deipe_0857 or Deipe_0915 or Deipe_1175 or Deipe_2774 | -
R03270 | H(+) + [Dihydrolipoyllysine-residue acetyltransferase] S-acetyldihydrolipoyllysine + Thiamine diphosphate <-> 2-Hydroxyethyl-ThPP + Enzyme N6-(lipoyl)lysine | intracellular | 1.2.4.1 | Deipe_0855 or Deipe_0857 or Deipe_2774 or Deipe_0915 or Deipe_1175 or Deipe_1178 or Deipe_2773 | -
pyruvate:thiamin diphosphate acetaldehydetransferase (decarboxylating) | H(+) + H(+) + pyruvate + Thiamine diphosphate <-> CO(2) + 2-Hydroxyethyl-ThPP | intracellular | 1.2.4.1, 2.2.1.6, 4.1.1.1 | Deipe_0855 or Deipe_0857 or Deipe_2774 or Deipe_0013 or Deipe_0014 or Deipe_0915 or Deipe_1175 or Deipe_1178 or Deipe_2773 | -
ATP:oxaloacetate carboxy-lyase (transphosphorylating;phosphoenolpyruvate-forming) | CO(2) + ADP + phosphoenolpyruvate <-> ATP + oxaloacetate | intracellular | 4.1.1.49 | Deipe_3745 or Deipe_3321 | -
GTP:oxaloacetate carboxy-lyase (adding GTP;phosphoenolpyruvate-forming) | H(+) + oxaloacetate + GTP <-> CO(2) + GDP(2-) + phosphoenolpyruvate | intracellular | 4.1.1.32 | Deipe_3321 or Deipe_3745 | -
pyruvate:ferredoxin 2-oxidoreductase (CoA-acetylating) | H(+) + CO(2) + reduced ferredoxin + acetyl-CoA(4-) <-> CoA + oxidized ferredoxin + pyruvate | intracellular | 1.2.7.-, 1.2.7.1 | Deipe_0855 or Deipe_0857 or Deipe_0915 or Deipe_1175 or Deipe_1178 or Deipe_2773 or Deipe_2774 | -
ATP:pyruvate 2-O-phosphotransferase | pyruvate + ATP <-> H(+) + ADP + phosphoenolpyruvate | intracellular | 2.7.1.40 | Deipe_1943 or Deipe_3014 | -
2-phospho-D-glycerate hydro-lyase (phosphoenolpyruvate-forming) | H2O + phosphoenolpyruvate <-> 2-phospho-D-glycerate | intracellular | 4.2.1.11 | Deipe_1942 | -
2-Phospho-D-glycerate 2,3-phosphomutase | 3-phospho-D-glycerate <-> 2-phospho-D-glycerate | intracellular | 5.4.2.1, 5.4.2.4 | Deipe_0121 or Deipe_0815 or Deipe_1128 or Deipe_1729 or Deipe_2293 or Deipe_3256 | -
ITP:oxaloacetate carboxy-lyase (adding ITP; phosphoenolpyruvate-forming) | H(+) + CO(2) + phosphoenolpyruvate + IDP <-> ITP(3-) + oxaloacetate | intracellular | 4.1.1.32, 4.1.1.49 | Deipe_3321 or Deipe_3745 | -
ATP:D-fructose-6-phosphate 1-phosphotransferase | H(+) + D-fructofuranose 1,6-bisphosphate(4-) + ADP <-> ATP + beta-D-fructofuranose 6-phosphate(2-) | intracellular | 2.7.1.11 | Deipe_0700 or Deipe_1876 or Deipe_3103 | -
D-Fructose-1,6-bisphosphate 1-phosphohydrolase | H2O + D-fructofuranose 1,6-bisphosphate(4-) <-> beta-D-fructofuranose 6-phosphate(2-) + phosphate | intracellular | 3.1.3.11 | Deipe_3103 or Deipe_0700 or Deipe_1876 | -
alpha-D-Glucose 6-phosphate ketol-isomerase | beta-D-fructofuranose 6-phosphate(2-) <-> alpha-D-glucose 6-phosphate(2-) | intracellular | 5.3.1.9 | Deipe_0315 | -
alpha-D-Glucose 1-phosphate 1,6-phosphomutase | alpha-D-glucose 6-phosphate(2-) <-> alpha-D-glucose 1-phosphate(2-) | intracellular | 5.4.2.10, 5.4.2.2, 5.4.2.5, 5.4.2.6, 5.4.2.8 | Deipe_0732 | -
alpha-D-Glucose 6-phosphate ketol-isomerase | alpha-D-glucose 6-phosphate(2-) <-> beta-D-glucose 6-phosphate(2-) | intracellular | 5.1.3.15, 5.3.1.9 | Deipe_0315 | -
D-glucose-6-phosphate aldose-ketose-isomerase | beta-D-fructofuranose 6-phosphate(2-) <-> beta-D-glucose 6-phosphate(2-) | intracellular | 5.3.1.9 | Deipe_0315 | -
ATP:beta-D-glucose 6-phosphotransferase | H(+) + beta-D-glucose 6-phosphate(2-) + ADP <-> beta-D-glucose + ATP | intracellular | 2.7.1.1, 2.7.1.2 | Deipe_0046 or Deipe_1327 or Deipe_2129 or Deipe_4406 or Deipe_0954 | -
D-glucose 1-epimerase | beta-D-glucose <-> alpha-D-glucose | intracellular | 5.1.3.3 | Deipe_1345 | -
ATP:alpha-D-glucose 6-phosphotransferase | H(+) + alpha-D-glucose 6-phosphate(2-) + ADP <-> ATP + alpha-D-glucose | intracellular | 2.7.1.1, 2.7.1.2 | Deipe_0046 or Deipe_1327 or Deipe_2129 or Deipe_4406 or Deipe_0954 | -
Polyphosphate:D-glucose 6-phosphotransferase | an oligophosphate + alpha-D-glucose <-> an oligophosphate + alpha-D-glucose 6-phosphate(2-) | intracellular | 2.7.1.63 | Deipe_0954 or Deipe_0046 or Deipe_1327 or Deipe_2129 or Deipe_4406 | -
Polyphosphate:D-glucose 6-phosphotransferase | beta-D-glucose + an oligophosphate <-> an oligophosphate + beta-D-glucose 6-phosphate(2-) | intracellular | 2.7.1.63 | Deipe_0954 or Deipe_0046 or Deipe_1327 or Deipe_2129 or Deipe_4406 | -
ADP:D-glucose 6-phosphotransferase | H(+) + AMP + beta-D-glucose 6-phosphate(2-) <-> beta-D-glucose + ADP | intracellular | 2.7.1.147 | Deipe_0046 or Deipe_0954 or Deipe_1327 or Deipe_2129 or Deipe_4406 | -
alpha-D-Glucose 6-phosphate phosphohydrolase | H2O + alpha-D-glucose 6-phosphate(2-) <-> phosphate + alpha-D-glucose | intracellular | 3.1.3.9 | Deipe_0046 or Deipe_0954 or Deipe_1327 or Deipe_2129 or Deipe_4406 | -
ADP:D-glucose 6-phosphotransferase | H(+) + AMP + alpha-D-glucose 6-phosphate(2-) <-> ADP + alpha-D-glucose | intracellular | 2.7.1.147 | Deipe_0046 or Deipe_0954 or Deipe_1327 or Deipe_2129 or Deipe_4406 | -
ADP:D-fructose-6-phosphate 1-phosphotransferase | H(+) + AMP + D-fructofuranose 1,6-bisphosphate(4-) <-> ADP + beta-D-fructofuranose 6-phosphate(2-) | intracellular | 2.7.1.146 | Deipe_0700 or Deipe_1876 or Deipe_3103 | -
ATP:3-phospho-D-glycerate 1-phosphotransferase | 3-phosphonato-D-glyceroyl phosphate(4-) + ADP <-> 3-phospho-D-glycerate + ATP | intracellular | 2.7.2.3 | Deipe_3692 | -
Acetate:CoA ligase (AMP-forming) | diphosphate(3-) + AMP + acetyl-CoA(4-) <-> CoA + acetate + ATP | intracellular | 6.2.1.1 | Deipe_0947 | -
Acetate:CoA ligase (ADP-forming) | CoA + acetate + ATP <-> acetyl-CoA(4-) + ADP + phosphate | intracellular | 6.2.1.13 | Deipe_0947 | -

Genes: Deipe_1865, Deipe_0855, Deipe_0857, Deipe_2774, Deipe_0013, Deipe_0014, Deipe_0915, Deipe_1175, Deipe_1178, Deipe_2773, Deipe_1943, Deipe_3014, Deipe_1942, Deipe_0121, Deipe_0815, Deipe_1128, Deipe_1729, Deipe_2293, Deipe_3256, Deipe_3693, Deipe_3691, Deipe_0700, Deipe_1876, Deipe_3103, Deipe_0315, Deipe_0732, Deipe_0046, Deipe_1327, Deipe_2129, Deipe_4406, Deipe_0954, Deipe_1345, Deipe_0913, Deipe_0914, Deipe_1181, Deipe_1182, Deipe_3692, Deipe_3745, Deipe_3321, Deipe_0947